Cardiolipin Biosynthesis CL(18:1(9Z)/18:1(9Z)/22:5(4Z,7Z,10Z,13Z,16Z)/20:4(5Z,8Z,11Z,14Z)) (SMP0029073, PW029950)

Organism: Homo sapiens
Category: Metabolic

Summary:
Cardiolipin (CL) is an important component of the inner mitochondrial membrane where it constitutes about 20% of the total lipid composition. It is essential for the optimal function of numerous enzymes that are involved in mitochondrial energy metabolism. (Wikipedia) Cardiolipin biosynthesis occurs mainly in the mitochondria, but there also exists an alternative synthesis route for CDP-diacylglycerol that takes place in the endoplasmic reticulum. This second route may supplement this pathway. All membrane-localized enzymes are coloured dark green in the image. First, dihydroxyacetone phosphate (or glycerone phosphate) from glycolysis is used by the cytosolic enzyme glycerol-3-phosphate dehydrogenase [NAD(+)] to synthesize sn-glycerol 3-phosphate. Second, the mitochondrial outer membrane enzyme glycerol-3-phosphate acyltransferase esterifies an acyl-group to the sn-1 position of sn-glycerol 3-phosphate to form 1-acyl-sn-glycerol 3-phosphate (lysophosphatidic acid or LPA). Third, the enzyme 1-acyl-sn-glycerol-3-phosphate acyltransferase converts LPA into phosphatidic acid (PA or 1,2-diacyl-sn-glycerol 3-phosphate) by esterifying an acyl-group to the sn-2 position of the glycerol backbone. PA is then transferred to the inner mitochondrial membrane to continue cardiolipin synthesis. Fourth, magnesium-dependent phosphatidate cytidylyltransferase catalyzes the conversion of PA into CDP-diacylglycerol. Fifth, CDP-diacylglycerol--glycerol-3-phosphate 3-phosphatidyltransferase synthesizes phosphatidylglycerophosphate (PGP). Sixth, phosphatidylglycerophosphatase and protein-tyrosine phosphatase dephosphorylates PGP to form phosphatidylglycerol (PG). Last, cardiolipin synthase catalyzes the synthesis of cardiolipin by transferring a phosphatidyl group from a second CDP-diacylglycerol to PG. It requires a divalent metal cation cofactor.

Proteins:
Phosphatidate cytidylyltransferase 2 (CDS2, O95674); Cardiolipin synthase (CRLS1, Q9UJA2); CDP-diacylglycerol--glycerol-3-phosphate 3-phosphatidyltransferase, mitochondrial (PGS1, Q32NB8); Glycerol-3-phosphate acyltransferase 1, mitochondrial (GPAM, Q9HCL2); Glycerol-3-phosphate dehydrogenase [NAD(+)], cytoplasmic (GPD1, P21695); Phosphatidylglycerophosphatase and protein-tyrosine phosphatase 1 (PTPMT1, Q8WUK0); 1-acyl-sn-glycerol-3-phosphate acyltransferase epsilon (AGPAT5, Q9NUQ2)

Metabolites:
CDP-DG(18:1(9Z)/18:1(9Z)); CDP-DG(22:5(4Z,7Z,10Z,13Z,16Z)/20:4(5Z,8Z,11Z,14Z)); CL(18:1(9Z)/18:1(9Z)/22:5(4Z,7Z,10Z,13Z,16Z)/20:4(5Z,8Z,11Z,14Z)); Coenzyme A; Cytidine monophosphate; Cytidine triphosphate; Dihydroxyacetone phosphate; Glycerol 3-phosphate; Hydrogen Ion; LPA(18:1(9Z)/0:0); NAD; NADH; Oleoyl-CoA; PA(18:1(9Z)/18:1(9Z)); PG(18:1(9Z)/18:1(9Z)); PGP(18:1(9Z)/18:1(9Z)); Phosphate; Pyrophosphate; Water

Steps:
1. NADH + Dihydroxyacetone phosphate + Hydrogen Ion => NAD + Glycerol 3-phosphate; catalyst: Glycerol-3-phosphate dehydrogenase [NAD(+)], cytoplasmic (GPD1)
2. Oleoyl-CoA + Glycerol 3-phosphate => Coenzyme A + LPA(18:1(9Z)/0:0); catalyst: Glycerol-3-phosphate acyltransferase 1, mitochondrial (GPAM)
3. LPA(18:1(9Z)/0:0) + Oleoyl-CoA => Coenzyme A + PA(18:1(9Z)/18:1(9Z)); catalyst: 1-acyl-sn-glycerol-3-phosphate acyltransferase epsilon (AGPAT5)
4. Cytidine triphosphate + PA(18:1(9Z)/18:1(9Z)) => CDP-DG(18:1(9Z)/18:1(9Z)) + Pyrophosphate; catalyst: Phosphatidate cytidylyltransferase 2 (CDS2); EC 2.7.7.41
5. CDP-DG(18:1(9Z)/18:1(9Z)) + Glycerol 3-phosphate => Cytidine monophosphate + PGP(18:1(9Z)/18:1(9Z)); catalyst: CDP-diacylglycerol--glycerol-3-phosphate 3-phosphatidyltransferase, mitochondrial (PGS1); EC 2.7.8.5
6. Water + PGP(18:1(9Z)/18:1(9Z)) => PG(18:1(9Z)/18:1(9Z)) + Phosphate; catalyst: Phosphatidylglycerophosphatase and protein-tyrosine phosphatase 1 (PTPMT1)
7. CDP-DG(22:5(4Z,7Z,10Z,13Z,16Z)/20:4(5Z,8Z,11Z,14Z)) + PG(18:1(9Z)/18:1(9Z)) => Cytidine monophosphate + CL(18:1(9Z)/18:1(9Z)/22:5(4Z,7Z,10Z,13Z,16Z)/20:4(5Z,8Z,11Z,14Z)); catalyst: Cardiolipin synthase (CRLS1)

Linked pathways:
Glycolysis via Dihydroxyacetone phosphate

References:
PMID 16678169, PMID 21173190, PMID 22409430, PMID 18238778, PMID 16460752, PMID 24549054, PMID 7772607, PMID 14702039, PMID 17974005